Selenocompound metabolism in Pseudomonas aeruginosa DK2
Subsystem of Path2Models BMID000000142746, a genome-scale metabolic model of Pseudomonas aeruginosa DK2. It holds 8 reactions and 10 genes.
The model assigns no subsystems; reactions are grouped by the KEGG pathway of their KEGG reaction, so a group may be only a fragment of its pathway. Arrows are two-way because the pipeline did not curate directions.

1. Hydrogen selenide:NADP+ oxidoreductase, EC 1.8.1.2, 1.8.1.9
   2 H(+) + 3 H2O + 3 NADP(+) + hydrogen selenide ⇌ 5 H(+) + selenous acid + 3 NADPH  (intracellular)
   Genes: PADK2_11580 or PADK2_21460

2. ATP:selenide, water phosphotransferase, EC 2.7.9.3
   H2O + ATP + hydrogen selenide ⇌ H(+) + selenophosphate + AMP + phosphate  (intracellular)
   Genes: PADK2_17500

3. selenophosphate:L-seryl-tRNASec selenium transferase, EC 2.9.1.1
   H(+) + phosphate + L-selenocysteinyl-tRNA(Sec) ⇌ selenophosphate + L-seryl-tRNA(Sec)  (intracellular)
   Genes: PADK2_25515

4. Selenomethionine methanethiol-lyase (deaminating), EC 4.4.1.1, 4.4.1.11
   NH4(+) + 2-oxobutanoate + methylselenol ⇌ L-selenomethionine + H2O  (intracellular)
   Genes: PADK2_02015

5. Selenomethionine:tRNAMet ligase (AMP-forming), EC 6.1.1.10
   diphosphate(3-) + AMP + Sem-tRNA(Met) ⇌ L-selenomethionine + ATP + tRNA(Met)  (intracellular)
   Genes: PADK2_06850

6. 5-methyltetrahydropteroyltri-L-glutamate:L-selenohomocysteine Se-methyltransferase, EC 2.1.1.13, 2.1.1.14
   5 H(+) + L-selenomethionine + tetrahydropteroyltri-L-glutamate(4-) ⇌ 5 H(+) + selenohomocysteine + 5-methyltetrahydropteroyltri-L-glutamate(4-)  (intracellular)
   Genes: PADK2_16000 or PADK2_16440

7. ATP:selenate adenylyltransferase, EC 2.7.7.4
   2 H(+) + selenic acid + ATP ⇌ 2 H(+) + diphosphate(3-) + adenosine 5'-phosphoselenate  (intracellular)
   Genes: PADK2_23140 or PADK2_23145

8. methaneselenol:NADP+ oxidoreductase, EC 1.8.1.9
   2 H2O + 2 NADP(+) + methylselenol ⇌ 2 H(+) + Methylselenic acid + 2 NADPH  (intracellular)
   Genes: PADK2_11580 or PADK2_21460

Genes: PADK2_11580, PADK2_21460, PADK2_17500, PADK2_06850, PADK2_02015, PADK2_23140, PADK2_23145, PADK2_25515, PADK2_16000, PADK2_16440